Pseudomonas_aeruginosa_H47921_SEED_model (liaochen1988/Source_code_for_Pseudomonas_Metabolomics_Paper): Exchange and demand reactions
Organism: Pseudomonas aeruginosa
93 reactions.

Boundary reactions, extracellular_0, both ways: H+; Fumarate; Urea; Succinate; L-methionine R-oxide; Pb; Glycine; PPi; Salicin; L-Proline; Na+; Cd2+; Cbl; L-Lysine; Cadaverine; GLUM; D-Fructose; H2O; L-Glutamate; Ubiquinone-8; Ubiquinol-8; Cu2+; Glycerol-3-phosphate; D-Mannitol; (R)-3-Hydroxybutanoate; NH3; L-Arginine; Ornithine; hexanesulfonate; Malonate; Maltose; Nicotinamide ribonucleotide; Glycerol; GABA; L-Methionine; Zn2+; Palmitate; L-Histidine; Sucrose; ethanesulfonate; Dulcose; Taurine; D-Serine; Spermidine; L-Serine; D-Methionine; N-Acetyl-D-glucosamine; L-Alanine; Ursin; Putrescine; XAN; Allantoin; Sorbitol; D-Alanine; Cytosine; Mg; K+; D-Mannose; Thiamin; L-Lactate; Isethionate; butanesulfonate; Phosphate; L-Tryptophan; Sulfate; fe3; Myristic acid; Mn2+; Co2+; L-Methionine S-oxide; Hg2+; Aminoethanol; L-Cysteate; D-Glucose; MOPS; TRHL; HYXN; Sulfoacetate; H2S2O3; L-Tyrosine; O2; Choline; methanesulfonate; Uracil; ocdca; L-Phenylalanine; L-Malate; CO2; 4-Hydroxy-benzylalcohol; Cl-; Ca2+.
Boundary reactions, cytosol_0, both ways: glycogen(n-1); Biomass.